One subsystem of Result_T_maritima_iTZ479 (ankueken/SCC), a genome-scale metabolic model of Thermotoga maritima MSB8: 61 reactions and 96 genes.

reaction | equation | compartment | EC | gene rule | PMID
acetate reversible transport via proton symport | Acetate [cytosol] + H+ [cytosol] => Acetate [extracellular space] + H+ [extracellular space] | several | - | - | -
L-alanine transport via ABC system | ATP [cytosol] + H2O [cytosol] + L-Alanine [extracellular space] => ADP [cytosol] + L-Alanine [cytosol] + H+ [cytosol] + Phosphate [cytosol] | several | - | TM_1139 and TM_1138 and TM_1136 and TM_1135 and TM_1137 | -
L-arabinose transport via ABC system | ATP [cytosol] + H2O [cytosol] + L-Arabinose [extracellular space] => ADP [cytosol] + L-Arabinose [cytosol] + H+ [cytosol] + Phosphate [cytosol] | several | 3.6.3.17 | - | -
oligo-cellulose (6) transport via ABC system | ATP [cytosol] + H2O [cytosol] + cellulose (n=6 repeating units) [extracellular space] => ADP [cytosol] + cellulose (n=6 repeating units) [cytosol] + H+ [cytosol] + Phosphate [cytosol] | several | - | TM_1226 and TM_1222 and TM_1221 and TM_1220 and TM_1219 | -
Cellobiose transport via ATP transporter | ATP [cytosol] + H2O [cytosol] + cellobiose [extracellular space] => ADP [cytosol] + cellobiose [cytosol] + H+ [cytosol] + Phosphate [cytosol] | several | - | (TM_0031 and TM_0030 and TM_0029 and TM_0028 and TM_0027) or (TM_1226 and TM_1222 and TM_1221 and TM_1220 and TM_1219) | -
oligo-cellulose transport via ABC system | ATP [cytosol] + H2O [cytosol] + cellulose (n=4 repeating units) [extracellular space] => ADP [cytosol] + cellulose (n=4 repeating units) [cytosol] + H+ [cytosol] + Phosphate [cytosol] | several | - | TM_1226 and TM_1222 and TM_1221 and TM_1220 and TM_1219 | -
CO2 transporter via diffusion | CO2 [extracellular space] <=> CO2 [cytosol] | several | - | S_0001 | -
cytosine transport in via proton symport | Cytosine [extracellular space] + H+ [extracellular space] => Cytosine [cytosol] + H+ [cytosol] | several | - | - | -
iron (III) transport via ABC system | ATP [cytosol] + H2O [cytosol] + Fe3+ [extracellular space] => ADP [cytosol] + Fe3+ [cytosol] + H+ [cytosol] + Phosphate [cytosol] | several | 3.6.3.30 | (TM_0191 and TM_0189 and TM_0190) or (TM_0078 and TM_0080 and TM_0079) | -
Fructose transport via ATP transporter | ATP [cytosol] + H2O [cytosol] + D-Fructose [extracellular space] => ADP [cytosol] + D-Fructose [cytosol] + H+ [cytosol] + Phosphate [cytosol] | several | - | - | -
galactomannan transport via ABC system | ATP [cytosol] + H2O [cytosol] + galactomannan(n=4 repeat units mannose, alpha-1,4 man) [extracellular space] => ADP [cytosol] + galactomannan(n=4 repeat units mannose, alpha-1,4 man) [cytosol] + H+ [cytosol] + Phosphate [cytosol] | several | - | TM_1746 and TM_1747 and TM_1748 and TM_1749 and TM_1750 | -
galactomannan transport via ABC system | ATP [cytosol] + H2O [cytosol] + galactomannan(n=6 repeat units mannose, alpha-1,4 man) [extracellular space] => ADP [cytosol] + galactomannan(n=6 repeat units mannose, alpha-1,4 man) [cytosol] + H+ [cytosol] + Phosphate [cytosol] | several | - | TM_1746 and TM_1747 and TM_1748 and TM_1749 and TM_1750 | -
D-galactose transport via ABC system | ATP [cytosol] + H2O [cytosol] + D-Galactose [extracellular space] => ADP [cytosol] + D-Galactose [cytosol] + H+ [cytosol] + Phosphate [cytosol] | several | 3.6.3.17 | TM_1204 and TM_1203 and TM_1202 | -
glucomannan transport via ABC system | ATP [cytosol] + H2O [cytosol] + glucomannan (n=4 repeat units, glc beta-1,4 man) [extracellular space] => ADP [cytosol] + glucomannan (n=4 repeat units, glc beta-1,4 man) [cytosol] + H+ [cytosol] + Phosphate [cytosol] | several | - | TM_1746 and TM_1747 and TM_1748 and TM_1749 and TM_1750 | -
glucomannan transport via ABC system | ATP [cytosol] + H2O [cytosol] + glucomannan (n=6 repeat units, glc beta-1,4 man) [extracellular space] => ADP [cytosol] + glucomannan (n=6 repeat units, glc beta-1,4 man) [cytosol] + H+ [cytosol] + Phosphate [cytosol] | several | - | TM_1746 and TM_1747 and TM_1748 and TM_1749 and TM_1750 | -
D-glucose transport via ABC system | ATP [cytosol] + H2O [cytosol] + D-Glucose [extracellular space] => ADP [cytosol] + D-Glucose [cytosol] + H+ [cytosol] + Phosphate [cytosol] | several | 3.6.3.17 | TM_1204 and TM_1203 and TM_1202 | -
glucan transport via ATP transporter | ATP [cytosol] + H2O [cytosol] + beta-1,3/1,4-glucan (Barley, n=6, Glc beta1->3,4 Glc) [extracellular space] => ADP [cytosol] + beta-1,3/1,4-glucan (Barley, n=6, Glc beta1->3,4 Glc) [cytosol] + H+ [cytosol] + Phosphate [cytosol] | several | - | TM_0300 and TM_0301 and TM_0302 and TM_0303 and TM_0304 | -
glucan transport via ATP transporter | ATP [cytosol] + H2O [cytosol] + beta-1,3/1,4-glucan (Barley, n=4, Glc beta1->3,4 Glc) [extracellular space] => ADP [cytosol] + beta-1,3/1,4-glucan (Barley, n=4, Glc beta1->3,4 Glc) [cytosol] + H+ [cytosol] + Phosphate [cytosol] | several | - | TM_0300 and TM_0301 and TM_0302 and TM_0303 and TM_0304 | -
sn-Glycerol 3-phosphate transport via ABC system | ATP [cytosol] + H2O [cytosol] + Glycerol 3-phosphate [extracellular space] => ADP [cytosol] + Glycerol 3-phosphate [cytosol] + H+ [cytosol] + Phosphate [cytosol] | several | 3.6.3.20 | TM_1121 and TM_1120 and TM_1122 | -
glycerol transport via uniport (facilitated diffusion) | Glycerol [extracellular space] => Glycerol [cytosol] | several | - | TM_1429 | -
H2O transport via diffusion | H2O [extracellular space] <=> H2O [cytosol] | several | - | S_0001 | -
h2s transport (diffusion) | Hydrogen sulfide [extracellular space] <=> Hydrogen sulfide [cytosol] | several | - | S_0001 | -
hydrogen transport | H2 [cytosol] <=> H2 [extracellular space] | several | - | - | -
bicarbonate transport via ABC | ATP [cytosol] + H2O [cytosol] + Bicarbonate [extracellular space] => ADP [cytosol] + H+ [cytosol] + Bicarbonate [cytosol] + Phosphate [cytosol] | several | - | TM_0202 and TM_0204 and TM_0203 | -
L-isoleucine transport via ABC system | ATP [cytosol] + H2O [cytosol] + L-Isoleucine [extracellular space] => ADP [cytosol] + H+ [cytosol] + L-Isoleucine [cytosol] + Phosphate [cytosol] | several | - | TM_1139 and TM_1138 and TM_1136 and TM_1135 and TM_1137 | -
inositol transport in via ABC transport | ATP [cytosol] + H2O [cytosol] + myo-Inositol [extracellular space] => ADP [cytosol] + H+ [cytosol] + myo-Inositol [cytosol] + Phosphate [cytosol] | several | - | TM_0418 and TM_0419 and TM_0420 and TM_0421 | -
L-lactate transport in via proton symport | H+ [extracellular space] + L-Lactate [extracellular space] => H+ [cytosol] + L-Lactate [cytosol] | several | - | - | -
lactose transport via ABC system (import) | ATP [cytosol] + H2O [cytosol] + Lactose [extracellular space] => ADP [cytosol] + H+ [cytosol] + Lactose [cytosol] + Phosphate [cytosol] | several | - | TM_1194 and TM_1196 and TM_1197 and TM_1198 and TM_1199 | -
L-leucine transport via ABC system | ATP [cytosol] + H2O [cytosol] + L-Leucine [extracellular space] => ADP [cytosol] + H+ [cytosol] + L-Leucine [cytosol] + Phosphate [cytosol] | several | - | TM_1139 and TM_1138 and TM_1136 and TM_1135 and TM_1137 | -
Laminoribiose transport via ABC-transporter | ATP [cytosol] + H2O [cytosol] + Laminaribiose [extracellular space] => ADP [cytosol] + H+ [cytosol] + Laminaribiose [cytosol] + Phosphate [cytosol] | several | - | (TM_0031 and TM_0030 and TM_0029 and TM_0028 and TM_0027) or (TM_1204 and TM_1203 and TM_1202) | -
Maltotriose transport via ABC system | ATP [cytosol] + H2O [cytosol] + Maltotriose [extracellular space] => ADP [cytosol] + H+ [cytosol] + Maltotriose [cytosol] + Phosphate [cytosol] | several | 3.6.3 | (TM_1839 and TM_1837 and TM_1836) or (TM_1204 and TM_1203 and TM_1202) | -
maltotetraose transport via ABC system | ATP [cytosol] + H2O [cytosol] + Maltotetraose [extracellular space] => ADP [cytosol] + H+ [cytosol] + Maltotetraose [cytosol] + Phosphate [cytosol] | several | 3.6.3 | TM_1204 and TM_1203 and TM_1202 | -
maltose transport via ABC system | ATP [cytosol] + H2O [cytosol] + Maltose [extracellular space] => ADP [cytosol] + H+ [cytosol] + Maltose [cytosol] + Phosphate [cytosol] | several | 3.6.3.19 | (TM_1204 and TM_1203 and TM_1202) or (TM_1839 and TM_1837 and TM_1836) | -
mannobiose transport via ABC transporter | ATP [cytosol] + H2O [cytosol] + Mannobiose (beta-1,4) [extracellular space] => ADP [cytosol] + H+ [cytosol] + Mannobiose (beta-1,4) [cytosol] + Phosphate [cytosol] | several | - | (TM_1223 and TM_1222 and TM_1221 and TM_1220 and TM_1219) or (TM_1226 and TM_1222 and TM_1221 and TM_1220 and TM_1219) | -
mannotriose transport via ABC transporter | ATP [cytosol] + H2O [cytosol] + mannotriose (beta-1,4) [extracellular space] => ADP [cytosol] + H+ [cytosol] + mannotriose (beta-1,4) [cytosol] + Phosphate [cytosol] | several | - | TM_1226 and TM_1222 and TM_1221 and TM_1220 and TM_1219 | -
mannotetraose transport via ABC transporter | ATP [cytosol] + H2O [cytosol] + mannotetraose [extracellular space] => ADP [cytosol] + H+ [cytosol] + mannotetraose [cytosol] + Phosphate [cytosol] | several | - | TM_1226 and TM_1222 and TM_1221 and TM_1220 and TM_1219 | -
mannose transport via ABC transporter | ATP [cytosol] + H2O [cytosol] + D-Mannose [extracellular space] => ADP [cytosol] + H+ [cytosol] + D-Mannose [cytosol] + Phosphate [cytosol] | several | - | - | -
melibiose transport via ABC system (import) | ATP [cytosol] + H2O [cytosol] + Melibiose [extracellular space] => ADP [cytosol] + H+ [cytosol] + Melibiose [cytosol] + Phosphate [cytosol] | several | - | TM_1204 and TM_1203 and TM_1202 | -
magnesium transport in/out via permease (no H+) | magnesium [cytosol] <=> magnesium [extracellular space] | several | - | TM_1161 or TM_0561 | -
sodium transport (uniport) | Sodium [extracellular space] => Sodium [cytosol] | several | - | TM_1088 and TM_1089 | -
ammonia reversible transport | Ammonium [extracellular space] <=> Ammonium [cytosol] | several | - | TM_0402 | -
phosphate transport via ABC system | ATP [cytosol] + H2O [cytosol] + Phosphate [extracellular space] => ADP [cytosol] + H+ [cytosol] + 2 Phosphate [cytosol] | several | 3.6.3.27 | TM_1262 and TM_1261 and TM_1263 and TM_1264 | -
phosphate transport in via proton symport | H+ [extracellular space] + Phosphate [extracellular space] => H+ [cytosol] + Phosphate [cytosol] | several | - | TM_0261 or TM_0917 | -
putrescine transport via ABC system | ATP [cytosol] + H2O [cytosol] + Putrescine [extracellular space] => ADP [cytosol] + H+ [cytosol] + Phosphate [cytosol] + Putrescine [cytosol] | several | 3.6.3.31 | TM_1376 and TM_1377 and TM_1378 and TM_1375 | -
raffinose transport via ABC system (import) | ATP [cytosol] + H2O [cytosol] + Raffinose [extracellular space] => ADP [cytosol] + H+ [cytosol] + Phosphate [cytosol] + Raffinose [cytosol] | several | - | TM_1204 and TM_1203 and TM_1202 | -
D-ribose transport via ABC system | ATP [cytosol] + H2O [cytosol] + D-Ribose [extracellular space] => ADP [cytosol] + H+ [cytosol] + Phosphate [cytosol] + D-Ribose [cytosol] | several | 3.6.3.17 | TM_0956 and TM_0958 and TM_0955 and TM_0959 | -
L-rhamnose transport (ATP-dependent) | ATP [cytosol] + H2O [cytosol] + L-Rhamnose [extracellular space] => ADP [cytosol] + H+ [cytosol] + Phosphate [cytosol] + L-Rhamnose [cytosol] | several | - | TM_1067 and TM_1066 and TM_1065 and TM_1064 and TM_1063 | -
spermidine transport via ABC system | ATP [cytosol] + H2O [cytosol] + Spermidine [extracellular space] => ADP [cytosol] + H+ [cytosol] + Phosphate [cytosol] + Spermidine [cytosol] | several | 3.6.3.31 | TM_1376 and TM_1377 and TM_1378 and TM_1375 | -
sucrose transport in via ABC transport | ATP [cytosol] + H2O [cytosol] + Sucrose [extracellular space] => ADP [cytosol] + H+ [cytosol] + Phosphate [cytosol] + Sucrose [cytosol] | several | - | - | -
sulfur diffusion | Sulfur [extracellular space] <=> Sulfur [cytosol] | several | - | S_0001 | -
L-threonine transport via ABC system | ATP [cytosol] + H2O [cytosol] + L-Threonine [extracellular space] => ADP [cytosol] + H+ [cytosol] + Phosphate [cytosol] + L-Threonine [cytosol] | several | - | TM_1139 and TM_1138 and TM_1136 and TM_1135 and TM_1137 | -
trehalose  transport via ABC system | ATP [cytosol] + H2O [cytosol] + Trehalose [extracellular space] => ADP [cytosol] + H+ [cytosol] + Phosphate [cytosol] + Trehalose [cytosol] | several | - | TM_1839 and TM_1837 and TM_1836 | -
uracil transport via facilated diffusion | Uracil [extracellular space] <=> Uracil [cytosol] | several | - | TM_0819 | -
L-valine transport via ABC system | ATP [cytosol] + H2O [cytosol] + L-Valine [extracellular space] => ADP [cytosol] + H+ [cytosol] + Phosphate [cytosol] + L-Valine [cytosol] | several | - | TM_1139 and TM_1138 and TM_1136 and TM_1135 and TM_1137 | -
xanthine transport in via proton symport | H+ [extracellular space] + Xanthine [extracellular space] => H+ [cytosol] + Xanthine [cytosol] | several | - | - | -
Xanthosine transport via proton symport | H+ [extracellular space] + Xanthosine [extracellular space] <=> H+ [cytosol] + Xanthosine [cytosol] | several | - | - | -
Xylotriose ABC transport | ATP [cytosol] + H2O [cytosol] + xylotriose [extracellular space] => ADP [cytosol] + H+ [cytosol] + Phosphate [cytosol] + xylotriose [cytosol] | several | - | TM_0071 and TM_0072 and TM_0073 and TM_0074 and TM_0075 | -
oligo-xylan ABC transport | ATP [cytosol] + H2O [cytosol] + Xylan (4 backbone units, 1 glcur side chain) [extracellular space] => ADP [cytosol] + H+ [cytosol] + Phosphate [cytosol] + Xylan (4 backbone units, 1 glcur side chain) [cytosol] | several | - | (TM_0071 and TM_0072 and TM_0073 and TM_0074 and TM_0075) or (TM_0060 and TM_0056 and TM_0057 and TM_0058 and TM_0059) | -
Xylobiose ABC transport | ATP [cytosol] + H2O [cytosol] + Xylobiose [extracellular space] => ADP [cytosol] + H+ [cytosol] + Phosphate [cytosol] + Xylobiose [cytosol] | several | - | TM_0071 and TM_0072 and TM_0073 and TM_0074 and TM_0075 | -
D-xylose transport via ABC system | ATP [cytosol] + H2O [cytosol] + D-Xylose [extracellular space] => ADP [cytosol] + H+ [cytosol] + Phosphate [cytosol] + D-Xylose [cytosol] | several | - | (TM_0112 and TM_0114 and TM_0115) or (TM_0071 and TM_0072 and TM_0073 and TM_0074 and TM_0075) or (TM_0060 and TM_0056 and TM_0057 and TM_0058 and TM_0059) | -
zinc transport via ABC system | ATP [cytosol] + H2O [cytosol] + Zinc [extracellular space] => ADP [cytosol] + H+ [cytosol] + Phosphate [cytosol] + Zinc [cytosol] | several | 3.6.3.5 | TM_0123 and TM_0125 and TM_0124 | -

Genes: TM_1139, TM_1138, TM_1136, TM_1135, TM_1137, TM_1226, TM_1222, TM_1221, TM_1220, TM_1219, TM_0031, TM_0030, TM_0029, TM_0028, TM_0027, S_0001, TM_0191, TM_0189, TM_0190, TM_0078, TM_0080, TM_0079, TM_1746, TM_1747, TM_1748, TM_1749, TM_1750, TM_1204, TM_1203, TM_1202, TM_0300, TM_0301, TM_0302, TM_0303, TM_0304, TM_1121, TM_1120, TM_1122, TM_1429, TM_0202, TM_0204, TM_0203, TM_0418, TM_0419, TM_0420, TM_0421, TM_1194, TM_1196, TM_1197, TM_1198, TM_1199, TM_1839, TM_1837, TM_1836, TM_1223, TM_1161, TM_0561, TM_1088, TM_1089, TM_0402, TM_1262, TM_1261, TM_1263, TM_1264, TM_0261, TM_0917, TM_1376, TM_1377, TM_1378, TM_1375, TM_0956, TM_0958, TM_0955, TM_0959, TM_1067, TM_1066, TM_1065, TM_1064, TM_1063, TM_0819, TM_0071, TM_0072, TM_0073, TM_0074, TM_0075, TM_0060, TM_0056, TM_0057, TM_0058, TM_0059, TM_0112, TM_0114, TM_0115, TM_0123, TM_0125, TM_0124

Subsystem: Transport